One subsystem of Path2Models BMID000000142613, a genome-scale metabolic model of Bacillus subtilis subsp. subtilis str. BAB-1: 14 reactions and 11 genes.
The model assigns no subsystems; reactions are grouped by the KEGG pathway of their KEGG reaction, so a group may be only a fragment of its pathway. Arrows are two-way because the pipeline did not curate directions.

1. UDP-N-acetylmuramoyl-L-alanyl-D-glutamyl-meso-2,6-diaminoheptanedioate:D-alanyl-D-alanine ligase(ADP-forming), EC 6.3.2.10, 6.3.2.15
   H(+) + UDP-N-acetylmuramoyl-L-alanyl-D-glutamyl-6-carboxy-L-lysyl-D-alanyl-D-alanine + ADP + phosphate <=> UDP-N-acetylmuramoyl-L-alanyl-D-gamma-glutamyl-meso-2,6-diaminoheptanedioate(4-) + ATP + D-alanyl-D-alanine  (intracellular)
   Genes: I653_02340
   KEGG R04617

2. D-alanine:D-alanine ligase (ADP-forming), EC 6.3.2.4
   H(+) + D-alanyl-D-alanine + ADP + phosphate <=> 2 D-alanine zwitterion + ATP  (intracellular)
   Genes: I653_02335
   KEGG R01150

3. UDP-N-acetylmuramoyl-L-alanyl-D-glutamyl-L-lysine:alanyl-D-alanine ligase (ADP-forming), EC 6.3.2.10
   H(+) + ADP + UDP-N-acetyl-alpha-D-muramoyl-L-alanyl-gamma-D-glutamyl-L-lysyl-D-alanyl-D-alanine + phosphate <=> ATP + D-alanyl-D-alanine + UDP-N-acetylmuramoyl-L-alanyl-D-gamma-glutamyl-L-lysine(3-)  (intracellular)
   Genes: I653_02340
   KEGG R04573

4. UDP-N-acetylmuramoyl-L-alanyl-D-glutamate:(L)-meso-2,6-diaminoheptanedioate gamma-ligase (ADP-forming), EC 6.3.2.13
   H(+) + UDP-N-acetylmuramoyl-L-alanyl-D-gamma-glutamyl-meso-2,6-diaminoheptanedioate(4-) + ADP + phosphate <=> ATP + meso-2,6-diaminopimelic acid dizwitterion + UDP-N-acetylmuramoyl-L-alanyl-D-glutamate(4-)  (intracellular)
   Genes: I653_07810
   KEGG R02788

5. UDP-N-acetylmuramoyl-L-alanine:D-glutamate ligase(ADP-forming), EC 6.3.2.9
   H(+) + ADP + phosphate + UDP-N-acetylmuramoyl-L-alanyl-D-glutamate(4-) <=> UDP-N-acetylmuramoyl-L-alaninate(3-) + ATP + D-glutamate  (intracellular)
   Genes: I653_07825
   KEGG R02783

6. UDP-N-acetylmuramate:L-alanine ligase (ADP-forming), EC 6.3.2.8
   H(+) + UDP-N-acetylmuramoyl-L-alaninate(3-) + ADP + phosphate <=> ATP + L-alanine zwitterion + UDP-N-acetyl-alpha-D-muramate  (intracellular)
   Genes: I653_14265
   KEGG R03193

7. UDP-N-acetylmuramate:NADP+ oxidoreductase, EC 1.1.1.158
   H(+) + NADH(2-) + UDP-N-acetyl-3-O-(1-carboxylatovinyl)-alpha-D-glucosamine <=> UDP-N-acetyl-alpha-D-muramate + NAD(+)  (intracellular)
   Genes: I653_07840
   KEGG R03191

8. UDP-N-acetylmuramate:NADP+ oxidoreductase, EC 1.1.1.158
   H(+) + UDP-N-acetyl-3-O-(1-carboxylatovinyl)-alpha-D-glucosamine + NADPH <=> NADP(+) + UDP-N-acetyl-alpha-D-muramate  (intracellular)
   Genes: I653_07840
   KEGG R03192

9. undecaprenyl-diphosphate phosphohydrolase, EC 3.6.1.27
   H2O + Undecaprenyl diphosphate <=> H(+) + ditrans,octacis-undecaprenyl phosphate + phosphate  (intracellular)
   Genes: I653_14960
   KEGG R05627

10. UDPMurAc(oyl-L-Ala-D-gamma-Glu-L-Lys-D-Ala-D-Ala):undecaprenyl-phosphate phospho-N-acetylmuramoyl-pentapeptide-transferase, EC 2.7.8.13
   undecaprenyldiphosphonato-N-acetylmuramoyl-L-alanyl-D-gamma-glutamyl-L-lysyl-D-alanyl-D-alanine + UMP(2-) <=> UDP-N-acetyl-alpha-D-muramoyl-L-alanyl-gamma-D-glutamyl-L-lysyl-D-alanyl-D-alanine + ditrans,octacis-undecaprenyl phosphate  (intracellular)
   Genes: I653_07820
   KEGG R05629

11. UDP-N-acetylmuramoyl-L-alanyl-gamma-D-glutamyl-meso-2,6-diaminopimeloyl-D-alanyl-D-alanine:undecaprenyl-phosphate phospho-N-acetylmuramoyl-pentapeptide-transferase, EC 2.7.8.13
   UDP-N-acetylmuramoyl-L-alanyl-D-glutamyl-6-carboxy-L-lysyl-D-alanyl-D-alanine + ditrans,octacis-undecaprenyl phosphate <=> N-acetylmuramoyl-L-alanyl-D-glutamyl-meso-2,6-diaminopimelyl-D-alanyl-D-alanine-diphosphoundecaprenol + UMP(2-)  (intracellular)
   Genes: I653_07820
   KEGG R05630

12. UDP-N-acetyl-D-glucosamine:undecaprenyl-diphospho-N-acetylmuramoyl-L-alanyl-gamma-D-glutamyl-meso-2,6-diaminopimeloyl-D-alanyl-D-alanine 4-beta-N-acetylglucosaminlytransferase, EC 2.4.1.227
   H(+) + N-acetylmuramoyl-L-alanyl-D-glutamyl-meso-2,6-diaminopimelyl-D-alanyl-D-alanine-diphosphoundecaprenyl-N-acetylglucosamine + UDP <=> N-acetylmuramoyl-L-alanyl-D-glutamyl-meso-2,6-diaminopimelyl-D-alanyl-D-alanine-diphosphoundecaprenol + UDP-N-acetyl-alpha-D-glucosamine(2-)  (intracellular)
   Genes: I653_07835
   KEGG R05032, R06174

13. Phosphoenolpyruvate:UDP-N-acetyl-D-glucosamine 1-carboxyvinyl-transferase, EC 2.5.1.7
   UDP-N-acetyl-alpha-D-glucosamine(2-) + phosphoenolpyruvate <=> UDP-N-acetyl-3-O-(1-carboxylatovinyl)-alpha-D-glucosamine + phosphate  (intracellular)
   Genes: I653_17980 or I653_18150
   KEGG R00660

14. UDP-N-acetyl-D-glucosamine:N-acetyl-alpha-D-muramyl(oyl-L-Ala-gamma-D-Glu-L-Lys-D-Ala-D-Ala)-diphosphoundecaprenol 4-beta-N-acetylglucosaminlytransferase, EC 2.4.1.227
   H(+) + undecaprenyldiphosphonato-N-acetyl-(N-acetylglucosaminyl)muramoyl-L-alanyl-gamma-D-glutamyl-L-lysyl-D-alanyl-D-alanine + UDP <=> undecaprenyldiphosphonato-N-acetylmuramoyl-L-alanyl-D-gamma-glutamyl-L-lysyl-D-alanyl-D-alanine + UDP-N-acetyl-alpha-D-glucosamine(2-)  (intracellular)
   Genes: I653_07835
   KEGG R05662, R06173

Subsystem: Peptidoglycan biosynthesis